Biosynthesis of amino acids - Salvia miltiorrhiza (redroot sage)
KEGG pathway smil01230
Organism: Salvia miltiorrhiza (redroot sage) (Eukaryotes > Plants > Eudicots > Mint family)
The steps and any description are KEGG's general ones. This genome's genes are matched to them by orthology.
Only part of this genome's gene assignments is listed here.
Class: Pathway map

This map presents a modular architecture of the biosynthesis pathways of twenty amino acids, which may be viewed as consisting of the core part and its extensions. The core part is the KEGG module for conversion of three-carbon compounds from glyceraldehyde-3P to pyruvate, together with the pathways around serine and glycine. This KEGG module is the most conserved one in the KEGG MODULE database and is found in almost all the completely sequenced genomes. The extensions are the pathways containing the reaction modules RM001, RM033, RM032, and RM002 for biosynthesis of branched-chain amino acids (left) and basic amino acids (bottom), and the pathways for biosynthesis of histidine and aromatic amino acids (top right). It is interesting to note that the so-called essential amino acids that cannot be synthesized in human and other organisms generally appear in these extensions. Furthermore, the bottom extension of basic amino acids appears to be most divergent containing multiple pathways for lysine biosynthesis and multiple gene sets for arginine biosynthesis.

## Valine/isoleucine biosynthesis, pyruvate => valine / 2-oxobutanoate => isoleucine (module M00019, complete in this genome)
1) Pyruvate => (S)-2-Acetolactate. (S)-2-Acetolactate + CO2 <=> 2 Pyruvate (R00226, EC 2.2.1.6). Catalysed by acetolactate synthase I/II/III large subunit: 130987791; acetolactate synthase I/III small subunit: 130999736, 131001882.
2) (S)-2-Acetolactate <=> 3-Hydroxy-3-methyl-2-oxobutanoic acid (R05071, EC 1.1.1.86). Catalysed by ketol-acid reductoisomerase: 131009163.
3) 3-Hydroxy-3-methyl-2-oxobutanoic acid => (R)-2,3-Dihydroxy-3-methylbutanoate. (R)-2,3-Dihydroxy-3-methylbutanoate + NADP+ <=> 3-Hydroxy-3-methyl-2-oxobutanoic acid + NADPH + H+ (R04440, EC 1.1.1.86). Catalysed by ketol-acid reductoisomerase: 131009163.
* Alternative to steps 2-3: (S)-2-Acetolactate => (R)-2,3-Dihydroxy-3-methylbutanoate. (R)-2,3-Dihydroxy-3-methylbutanoate + NADP+ <=> (S)-2-Acetolactate + NADPH + H+ (R04439, EC 1.1.1.86). Catalysed by ketol-acid reductoisomerase: 131009163.
4) (R)-2,3-Dihydroxy-3-methylbutanoate => 3-Methyl-2-oxobutanoic acid. (R)-2,3-Dihydroxy-3-methylbutanoate <=> 3-Methyl-2-oxobutanoic acid + H2O (R04441, EC 4.2.1.9). Catalysed by dihydroxy-acid dehydratase: 131001279.
5) 3-Methyl-2-oxobutanoic acid <=> L-Valine. L-Valine + 2-Oxoglutarate <=> 3-Methyl-2-oxobutanoic acid + L-Glutamate (R01214, EC 2.6.1.42). Catalysed by branched-chain amino acid aminotransferase: 131001814, 131010660.
6) New starting compound: 2-Oxobutanoate => (S)-2-Aceto-2-hydroxybutanoate. Pyruvate + 2-Oxobutanoate <=> (S)-2-Aceto-2-hydroxybutanoate + CO2 (R08648, EC 2.2.1.6). Catalysed by acetolactate synthase I/II/III large subunit: 130987791; acetolactate synthase I/III small subunit: 130999736, 131001882.
7) (S)-2-Aceto-2-hydroxybutanoate <=> (R)-3-Hydroxy-3-methyl-2-oxopentanoate (R05069, EC 1.1.1.86). Catalysed by ketol-acid reductoisomerase: 131009163.
8) (R)-3-Hydroxy-3-methyl-2-oxopentanoate => (R)-2,3-Dihydroxy-3-methylpentanoate. (R)-2,3-Dihydroxy-3-methylpentanoate + NADP+ <=> (R)-3-Hydroxy-3-methyl-2-oxopentanoate + NADPH + H+ (R05068, EC 1.1.1.86). Catalysed by ketol-acid reductoisomerase: 131009163.
9) (R)-2,3-Dihydroxy-3-methylpentanoate => (S)-3-Methyl-2-oxopentanoic acid. (R)-2,3-Dihydroxy-3-methylpentanoate <=> (S)-3-Methyl-2-oxopentanoic acid + H2O (R05070, EC 4.2.1.9). Catalysed by dihydroxy-acid dehydratase: 131001279.
10) (S)-3-Methyl-2-oxopentanoic acid <=> L-Isoleucine. L-Isoleucine + 2-Oxoglutarate <=> (S)-3-Methyl-2-oxopentanoic acid + L-Glutamate (R02199, EC 2.6.1.42). Catalysed by branched-chain amino acid aminotransferase: 131001814, 131010660.

## Lysine biosynthesis, DAP aminotransferase pathway, aspartate => lysine (module M00527, complete in this genome)
1) L-Aspartate => 4-Phospho-L-aspartate. ATP + L-Aspartate <=> ADP + 4-Phospho-L-aspartate (R00480, EC 2.7.2.4). Catalysed by aspartate kinase: 130993121; bifunctional aspartokinase / homoserine dehydrogenase 1: 131010310.
2) 4-Phospho-L-aspartate => L-Aspartate 4-semialdehyde. L-Aspartate 4-semialdehyde + Orthophosphate + NADP+ <=> 4-Phospho-L-aspartate + NADPH + H+ (R02291, EC 1.2.1.11). Catalysed by aspartate-semialdehyde dehydrogenase: 130996126.
3) L-Aspartate 4-semialdehyde => (2S,4S)-4-Hydroxy-2,3,4,5-tetrahydrodipicolinate. L-Aspartate 4-semialdehyde + Pyruvate <=> (2S,4S)-4-Hydroxy-2,3,4,5-tetrahydrodipicolinate + H2O (R10147, EC 4.3.3.7). Catalysed by 4-hydroxy-tetrahydrodipicolinate synthase: 131022997.
4) (2S,4S)-4-Hydroxy-2,3,4,5-tetrahydrodipicolinate => 2,3,4,5-Tetrahydrodipicolinate. 2,3,4,5-Tetrahydrodipicolinate + NAD+ + H2O <=> (2S,4S)-4-Hydroxy-2,3,4,5-tetrahydrodipicolinate + NADH + H+ (R04198, EC 1.17.1.8). Catalysed by 4-hydroxy-tetrahydrodipicolinate reductase: 130985559. Alternatively: 2,3,4,5-Tetrahydrodipicolinate + NADP+ + H2O <=> (2S,4S)-4-Hydroxy-2,3,4,5-tetrahydrodipicolinate + NADPH + H+ (R04199, EC 1.17.1.8). Catalysed by 4-hydroxy-tetrahydrodipicolinate reductase: 130985559.
5) 2,3,4,5-Tetrahydrodipicolinate => LL-2,6-Diaminoheptanedioate. LL-2,6-Diaminoheptanedioate + 2-Oxoglutarate <=> 2,3,4,5-Tetrahydrodipicolinate + L-Glutamate + H2O (R07613, EC 2.6.1.83). Catalysed by LL-diaminopimelate aminotransferase: 131005219, 131018425.
6) LL-2,6-Diaminoheptanedioate <=> meso-2,6-Diaminoheptanedioate (R02735, EC 5.1.1.7). Catalysed by diaminopimelate epimerase: 130990365.
7) meso-2,6-Diaminoheptanedioate => L-Lysine. meso-2,6-Diaminoheptanedioate <=> L-Lysine + CO2 (R00451, EC 4.1.1.20). Catalysed by diaminopimelate decarboxylase: 131000975.

## Shikimate pathway, phosphoenolpyruvate + erythrose-4P => chorismate (module M00022, complete in this genome)
1) Phosphoenolpyruvate + D-Erythrose 4-phosphate => 2-Dehydro-3-deoxy-D-arabino-heptonate 7-phosphate. Phosphoenolpyruvate + D-Erythrose 4-phosphate + H2O <=> 2-Dehydro-3-deoxy-D-arabino-heptonate 7-phosphate + Orthophosphate (R01826, EC 2.5.1.54). Catalysed by 3-deoxy-7-phosphoheptulonate synthase: 131021842.
2) 2-Dehydro-3-deoxy-D-arabino-heptonate 7-phosphate => 3-Dehydroquinate. 2-Dehydro-3-deoxy-D-arabino-heptonate 7-phosphate <=> 3-Dehydroquinate + Orthophosphate (R03083, EC 4.2.3.4). Catalysed by 3-dehydroquinate synthase: 131001591.
3) 3-Dehydroquinate => 3-Dehydroshikimate. 3-Dehydroquinate <=> 3-Dehydroshikimate + H2O (R03084, EC 4.2.1.10). Catalysed by 3-dehydroquinate dehydratase / shikimate dehydrogenase: 130995260, 131000507, 131026626.
4) 3-Dehydroshikimate => Shikimate. Shikimate + NADP+ <=> 3-Dehydroshikimate + NADPH + H+ (R02413, EC 1.1.1.25). Catalysed by 3-dehydroquinate dehydratase / shikimate dehydrogenase: 130995260, 131000507, 131026626.
5) Shikimate => Shikimate 3-phosphate. ATP + Shikimate <=> ADP + Shikimate 3-phosphate (R02412, EC 2.7.1.71). Catalysed by shikimate kinase: 130994206.
6) Shikimate 3-phosphate => 5-O-(1-Carboxyvinyl)-3-phosphoshikimate. Phosphoenolpyruvate + Shikimate 3-phosphate <=> Orthophosphate + 5-O-(1-Carboxyvinyl)-3-phosphoshikimate (R03460, EC 2.5.1.19). Catalysed by 3-phosphoshikimate 1-carboxyvinyltransferase: 131022037.
7) 5-O-(1-Carboxyvinyl)-3-phosphoshikimate => Chorismate. Reaction R01714.

## Tryptophan biosynthesis, chorismate => tryptophan (module M00023, complete in this genome)
1) Chorismate => Anthranilate. Chorismate + Ammonia <=> Anthranilate + Pyruvate + H2O (R00985, EC 4.1.3.27). Catalysed by anthranilate synthase component II: 131022340, 131022345. Alternatively: Chorismate + L-Glutamine <=> Anthranilate + Pyruvate + L-Glutamate (R00986, EC 4.1.3.27). Catalysed by anthranilate synthase component II: 131022340, 131022345.
2) Anthranilate => N-(5-Phospho-D-ribosyl)anthranilate. N-(5-Phospho-D-ribosyl)anthranilate + Diphosphate <=> Anthranilate + 5-Phospho-alpha-D-ribose 1-diphosphate (R01073, EC 2.4.2.18). Catalysed by anthranilate phosphoribosyltransferase: 130989409.
3) N-(5-Phospho-D-ribosyl)anthranilate <=> 1-(2-Carboxyphenylamino)-1-deoxy-D-ribulose 5-phosphate (R03509, EC 5.3.1.24). Catalysed by phosphoribosylanthranilate isomerase: 131005696.
4) 1-(2-Carboxyphenylamino)-1-deoxy-D-ribulose 5-phosphate => Indoleglycerol phosphate. 1-(2-Carboxyphenylamino)-1-deoxy-D-ribulose 5-phosphate <=> Indoleglycerol phosphate + CO2 + H2O (R03508, EC 4.1.1.48). Catalysed by indole-3-glycerol phosphate synthase: 131005134.
5) Indoleglycerol phosphate => L-Tryptophan. L-Serine + Indoleglycerol phosphate <=> L-Tryptophan + D-Glyceraldehyde 3-phosphate + H2O (R02722, EC 4.2.1.20). Catalysed by tryptophan synthase alpha chain: 131016361; tryptophan synthase beta chain: 130989805.

## Ornithine biosynthesis, glutamate => ornithine (module M00028, complete in this genome)
1) L-Glutamate => N-Acetyl-L-glutamate. Acetyl-CoA + L-Glutamate <=> CoA + N-Acetyl-L-glutamate (R00259, EC 2.3.1.1). Catalysed by glutamate N-acetyltransferase / amino-acid N-acetyltransferase: 130997594; amino-acid N-acetyltransferase: 131001839, 131021561.
2) N-Acetyl-L-glutamate => N-Acetyl-L-glutamate 5-phosphate. ATP + N-Acetyl-L-glutamate <=> ADP + N-Acetyl-L-glutamate 5-phosphate (R02649, EC 2.7.2.8). Catalysed by acetylglutamate kinase: 130990670.
3) N-Acetyl-L-glutamate 5-phosphate => N-Acetyl-L-glutamate 5-semialdehyde. N-Acetyl-L-glutamate 5-semialdehyde + Orthophosphate + NADP+ <=> N-Acetyl-L-glutamate 5-phosphate + NADPH + H+ (R03443, EC 1.2.1.38). Catalysed by N-acetyl-gamma-glutamyl-phosphate reductase: 131000855, 131016202.
4) N-Acetyl-L-glutamate 5-semialdehyde => N-Acetylornithine. N-Acetylornithine + 2-Oxoglutarate <=> N-Acetyl-L-glutamate 5-semialdehyde + L-Glutamate (R02283, EC 2.6.1.11). Catalysed by acetylornithine aminotransferase: 131005081.
5) N-Acetylornithine => L-Ornithine. N-Acetylornithine + H2O <=> Acetate + L-Ornithine (R00669, EC 3.5.1.14). Catalysed by aminoacylase: 131009403, 131024158. Alternatively: N-Acetylornithine + L-Glutamate <=> L-Ornithine + N-Acetyl-L-glutamate (R02282, EC 2.3.1.35). Catalysed by glutamate N-acetyltransferase / amino-acid N-acetyltransferase: 130997594.

## Glycolysis, core module involving three-carbon compounds (module M00002, complete in this genome)
1) Glycerone phosphate <=> D-Glyceraldehyde 3-phosphate. D-Glyceraldehyde 3-phosphate <=> Glycerone phosphate (R01015, EC 5.3.1.1). Catalysed by triosephosphate isomerase (TIM): 131001010, 131005513.
2) D-Glyceraldehyde 3-phosphate <=> 3-Phospho-D-glyceroyl phosphate. D-Glyceraldehyde 3-phosphate + Orthophosphate + NAD+ <=> 3-Phospho-D-glyceroyl phosphate + NADH + H+ (R01061, EC 1.2.1.12). Catalysed by glyceraldehyde 3-phosphate dehydrogenase (phosphorylating): 130985997, 130987428, 130995574, 131008716, 131021604, 131021632, 131025385.
3) 3-Phospho-D-glyceroyl phosphate <=> 3-Phospho-D-glycerate. ATP + 3-Phospho-D-glycerate <=> ADP + 3-Phospho-D-glyceroyl phosphate (R01512, EC 2.7.2.3). Catalysed by phosphoglycerate kinase: 130986011, 130986015, 130997788.
4) 3-Phospho-D-glycerate <=> 2-Phospho-D-glycerate. 2-Phospho-D-glycerate <=> 3-Phospho-D-glycerate (R01518, EC 5.4.2.11, 5.4.2.12). Catalysed by 2,3-bisphosphoglycerate-dependent phosphoglycerate mutase: 131001355, 131001402, 131003539, 131003566; 2,3-bisphosphoglycerate-independent phosphoglycerate mutase: 131009497.
5) 2-Phospho-D-glycerate <=> Phosphoenolpyruvate. 2-Phospho-D-glycerate <=> Phosphoenolpyruvate + H2O (R00658, EC 4.2.1.11). Catalysed by enolase 1/2/3: 130997935.
6) Phosphoenolpyruvate => Pyruvate. ATP + Pyruvate <=> ADP + Phosphoenolpyruvate (R00200, EC 2.7.1.40). Catalysed by pyruvate kinase: 130991310, 130992772, 130993229, 130993411, 130997909, 130999597, 131003251, 131005240, 131014594, 131014624, 131014762.

## Pentose phosphate pathway, non-oxidative phase, fructose-6P => ribose-5P (module M00007, complete in this genome)
1) D-Fructose 6-phosphate + D-Glyceraldehyde 3-phosphate <=> D-Erythrose 4-phosphate + D-Xylulose 5-phosphate (R01067, EC 2.2.1.1). Catalysed by transketolase: 131020638, 131020639, 131022036.
2) D-Erythrose 4-phosphate + D-Fructose 6-phosphate <=> Sedoheptulose 7-phosphate + D-Glyceraldehyde 3-phosphate. Sedoheptulose 7-phosphate + D-Glyceraldehyde 3-phosphate <=> D-Erythrose 4-phosphate + D-Fructose 6-phosphate (R08575, EC 2.2.1.2). Catalysed by transaldolase: 130992823, 130992833, 130993143.
3) Sedoheptulose 7-phosphate + D-Glyceraldehyde 3-phosphate <=> D-Ribose 5-phosphate + D-Xylulose 5-phosphate (R01641, EC 2.2.1.1). Catalysed by transketolase: 131020638, 131020639, 131022036.
4) D-Xylulose 5-phosphate <=> D-Ribulose 5-phosphate. D-Ribulose 5-phosphate <=> D-Xylulose 5-phosphate (R01529, EC 5.1.3.1). Catalysed by ribulose-phosphate 3-epimerase: 131016120, 131020386.
5) D-Ribulose 5-phosphate <=> D-Ribose 5-phosphate. D-Ribose 5-phosphate <=> D-Ribulose 5-phosphate (R01056, EC 5.3.1.6). Catalysed by ribose 5-phosphate isomerase A: 130984986, 130986474, 131025140, 131026338.

## Citrate cycle, first carbon oxidation, oxaloacetate => 2-oxoglutarate (module M00010, complete in this genome)
1) Oxaloacetate + Acetyl-CoA => Citrate. Citrate + CoA <=> Acetyl-CoA + H2O + Oxaloacetate (R00351, EC 2.3.3.1). Catalysed by citrate synthase: 131009090, 131012260.
2) Citrate => Isocitrate. Citrate <=> cis-Aconitate + H2O (R01325, EC 4.2.1.3). Catalysed by aconitate hydratase: 131009346, 131024313. Then: Isocitrate <=> cis-Aconitate + H2O (R01900, EC 4.2.1.3). Catalysed by aconitate hydratase: 131009346, 131024313. Alternatively: Citrate <=> Isocitrate (R01324, EC 4.2.1.3). Catalysed by aconitate hydratase: 131009346, 131024313.
3) Isocitrate => 2-Oxoglutarate. Isocitrate + NADP+ <=> Oxalosuccinate + NADPH + H+ (R01899, EC 1.1.1.42). Catalysed by isocitrate dehydrogenase: 130989401, 131011338, 131011351, 131021975. Then: Oxalosuccinate <=> 2-Oxoglutarate + CO2 (R00268, EC 1.1.1.42). Catalysed by isocitrate dehydrogenase: 130989401, 131011338, 131011351, 131021975. Alternatively: Isocitrate + NADP+ <=> 2-Oxoglutarate + CO2 + NADPH + H+ (R00267, EC 1.1.1.42). Catalysed by isocitrate dehydrogenase: 130989401, 131011338, 131011351, 131021975. Alternatively: Isocitrate + NAD+ <=> 2-Oxoglutarate + CO2 + NADH + H+ (R00709, EC 1.1.1.41). Catalysed by isocitrate dehydrogenase (NAD+): 130989204, 131020538, 131020870.

## Serine biosynthesis, glycerate-3P => serine (module M00020, complete in this genome)
1) 3-Phospho-D-glycerate <=> 3-Phosphonooxypyruvate. 3-Phospho-D-glycerate + NAD+ <=> 3-Phosphonooxypyruvate + NADH + H+ (R01513, EC 1.1.1.95). Catalysed by D-3-phosphoglycerate dehydrogenase / 2-oxoglutarate reductase: 130990027, 131005323, 131013068, 131022440.
2) 3-Phosphonooxypyruvate <=> O-Phospho-L-serine. O-Phospho-L-serine + 2-Oxoglutarate <=> 3-Phosphonooxypyruvate + L-Glutamate (R04173, EC 2.6.1.52). Catalysed by phosphoserine aminotransferase: 130995981, 131001600.
3) O-Phospho-L-serine => L-Serine. O-Phospho-L-serine + H2O <=> L-Serine + Orthophosphate (R00582, EC 3.1.3.3). Catalysed by phosphoserine phosphatase: 131014267.

## Proline biosynthesis, glutamate => proline (module M00015, complete in this genome)
1) L-Glutamate => L-Glutamyl 5-phosphate. ATP + L-Glutamate <=> ADP + L-Glutamyl 5-phosphate (R00239, EC 2.7.2.11). Catalysed by delta-1-pyrroline-5-carboxylate synthetase: 131019536.
2) L-Glutamyl 5-phosphate => L-Glutamate 5-semialdehyde. L-Glutamate 5-semialdehyde + Orthophosphate + NADP+ <=> L-Glutamyl 5-phosphate + NADPH + H+ (R03313, EC 1.2.1.41). Catalysed by delta-1-pyrroline-5-carboxylate synthetase: 131019536.
3) L-Glutamate 5-semialdehyde => (S)-1-Pyrroline-5-carboxylate. L-Glutamate 5-semialdehyde <=> (S)-1-Pyrroline-5-carboxylate + H2O (R03314). Non-enzymatic.
4) (S)-1-Pyrroline-5-carboxylate => L-Proline. L-Proline + NADP+ <=> (S)-1-Pyrroline-5-carboxylate + NADPH + H+ (R01251, EC 1.5.1.2). Catalysed by pyrroline-5-carboxylate reductase: 131004678.

## Arginine biosynthesis, ornithine => arginine (module M00844, complete in this genome)
1) Carbamoyl phosphate + L-Ornithine => L-Citrulline. Carbamoyl phosphate + L-Ornithine <=> Orthophosphate + L-Citrulline (R01398, EC 2.1.3.3). Catalysed by ornithine carbamoyltransferase: 130985223.
2) L-Citrulline + L-Aspartate => N-(L-Arginino)succinate. ATP + L-Citrulline + L-Aspartate <=> AMP + Diphosphate + N-(L-Arginino)succinate (R01954, EC 6.3.4.5). Catalysed by argininosuccinate synthase: 130995424, 131000393.
3) N-(L-Arginino)succinate => L-Arginine + Fumarate. N-(L-Arginino)succinate <=> Fumarate + L-Arginine (R01086, EC 4.3.2.1). Catalysed by argininosuccinate lyase: 131007055.

## Cysteine biosynthesis, serine => cysteine (module M00021, complete in this genome)
1) L-Serine => O-Acetyl-L-serine. L-Serine + Acetyl-CoA <=> O-Acetyl-L-serine + CoA (R00586, EC 2.3.1.30). Catalysed by serine O-acetyltransferase: 130985912, 130986186, 130986286, 131003186, 131004887, 131011471.
2) O-Acetyl-L-serine + Hydrogen sulfide => L-Cysteine. O-Acetyl-L-serine + Hydrogen sulfide <=> L-Cysteine + Acetate (R00897, EC 2.5.1.47). Catalysed by cysteine synthase: 130986179, 130991471, 130996255, 130999745, 131005737; L-3-cyanoalanine synthase/ cysteine synthase: 130999095.

## Methionine biosynthesis, aspartate => homoserine => methionine (module M00017, partly present)
1) L-Aspartate => 4-Phospho-L-aspartate. Reaction R00480 (130993121, 131010310), as in step 1 of module M00527.
2) 4-Phospho-L-aspartate => L-Aspartate 4-semialdehyde. Reaction R02291 (130996126), as in step 2 of module M00527.
3) L-Aspartate 4-semialdehyde => L-Homoserine. L-Homoserine + NAD+ <=> L-Aspartate 4-semialdehyde + NADH + H+ (R01773, EC 1.1.1.3). Catalysed by bifunctional aspartokinase / homoserine dehydrogenase 1: 131010310. Alternatively: L-Homoserine + NADP+ <=> L-Aspartate 4-semialdehyde + NADPH + H+ (R01775, EC 1.1.1.3). Catalysed by bifunctional aspartokinase / homoserine dehydrogenase 1: 131010310.
4) L-Homoserine => O-Succinyl-L-homoserine. Reaction R01777.
5) O-Succinyl-L-homoserine => L-Cystathionine. O-Succinyl-L-homoserine + L-Cysteine <=> L-Cystathionine + Succinate (R03260, EC 2.5.1.48). Catalysed by cystathionine gamma-synthase: 130989577.
6) From the product of step 3: L-Homoserine => O-Phospho-L-homoserine. Reaction R01771.
7) O-Phospho-L-homoserine => L-Cystathionine. O-Phospho-L-homoserine + L-Cysteine <=> L-Cystathionine + Orthophosphate (R13363, EC 2.5.1.160). Catalysed by plant cystathionine gamma-synthase: 130989577.
8) L-Cystathionine => L-Homocysteine. L-Cystathionine + H2O <=> L-Homocysteine + Ammonia + Pyruvate (R01286, EC 4.4.1.13). Catalysed by cysteine-S-conjugate beta-lyase: 130991396, 130991400.
9) L-Homocysteine => L-Methionine. 5-Methyltetrahydropteroyltri-L-glutamate + L-Homocysteine <=> Tetrahydropteroyltri-L-glutamate + L-Methionine (R04405, EC 2.1.1.14). Catalysed by 5-methyltetrahydropteroyltriglutamate--homocysteine methyltransferase: 131000282, 131000302, 131020424, 131020425.

## Histidine biosynthesis, PRPP => histidine (module M00026, partly present)
1) 5-Phospho-alpha-D-ribose 1-diphosphate => 1-(5-Phospho-D-ribosyl)-ATP. 1-(5-Phospho-D-ribosyl)-ATP + Diphosphate <=> ATP + 5-Phospho-alpha-D-ribose 1-diphosphate (R01071, EC 2.4.2.17). Catalysed by ATP phosphoribosyltransferase: 130998895.
2) 1-(5-Phospho-D-ribosyl)-ATP => Phosphoribosyl-AMP. 1-(5-Phospho-D-ribosyl)-ATP + H2O <=> Phosphoribosyl-AMP + Diphosphate (R04035, EC 3.6.1.31). Catalysed by phosphoribosyl-AMP cyclohydrolase / phosphoribosyl-ATP pyrophosphohydrolase: 130992162.
3) Phosphoribosyl-AMP => 5-(5-Phospho-D-ribosylaminoformimino)-1-(5-phosphoribosyl)-imidazole-4-carboxamide. Phosphoribosyl-AMP + H2O <=> 5-(5-Phospho-D-ribosylaminoformimino)-1-(5-phosphoribosyl)-imidazole-4-carboxamide (R04037, EC 3.5.4.19). Catalysed by phosphoribosyl-AMP cyclohydrolase / phosphoribosyl-ATP pyrophosphohydrolase: 130992162.
4) 5-(5-Phospho-D-ribosylaminoformimino)-1-(5-phosphoribosyl)-imidazole-4-carboxamide => N-(5'-Phospho-D-1'-ribulosylformimino)-5-amino-1-(5''-phospho-D-ribosyl)-4-imidazolecarboxamide. Reaction R04640.
5) N-(5'-Phospho-D-1'-ribulosylformimino)-5-amino-1-(5''-phospho-D-ribosyl)-4-imidazolecarboxamide => D-erythro-1-(Imidazol-4-yl)glycerol 3-phosphate. Reaction R04558.
6) D-erythro-1-(Imidazol-4-yl)glycerol 3-phosphate => 3-(Imidazol-4-yl)-2-oxopropyl phosphate. D-erythro-1-(Imidazol-4-yl)glycerol 3-phosphate <=> 3-(Imidazol-4-yl)-2-oxopropyl phosphate + H2O (R03457, EC 4.2.1.19). Catalysed by imidazoleglycerol-phosphate dehydratase: 131001068.
7) 3-(Imidazol-4-yl)-2-oxopropyl phosphate => L-Histidinol phosphate. L-Histidinol phosphate + 2-Oxoglutarate <=> 3-(Imidazol-4-yl)-2-oxopropyl phosphate + L-Glutamate (R03243, EC 2.6.1.9). Catalysed by histidinol-phosphate aminotransferase: 130993727.
8) L-Histidinol phosphate => L-Histidinol. L-Histidinol phosphate + H2O <=> L-Histidinol + Orthophosphate (R03013, EC 3.1.3.15). Catalysed by inositol-phosphate phosphatase / L-galactose 1-phosphate phosphatase / histidinol-phosphatase: 131005402.
9) L-Histidinol => L-Histidinal. L-Histidinol + NAD+ <=> L-Histidinal + NADH + H+ (R03012, EC 1.1.1.23). Catalysed by histidinol dehydrogenase: 130988973.
10) L-Histidinal => L-Histidine. L-Histidinal + H2O + NAD+ <=> L-Histidine + NADH + H+ (R01163, EC 1.1.1.23). Catalysed by histidinol dehydrogenase: 130988973.

## Isoleucine biosynthesis, pyruvate => 2-oxobutanoate (module M00535, partly present)
1) Pyruvate => (R)-2-Methylmalate. Reaction R07399.
2) (R)-2-Methylmalate => 2-Methylmaleate. (R)-2-Methylmalate <=> 2-Methylmaleate + H2O (R03896, EC 4.2.1.35). Catalysed by 3-isopropylmalate/(R)-2-methylmalate dehydratase large subunit: 130991828, 131001249; 3-isopropylmalate/(R)-2-methylmalate dehydratase small subunit: 131020619.
3) 2-Methylmaleate => D-erythro-3-Methylmalate. 2-Methylmaleate + H2O <=> D-erythro-3-Methylmalate (R03898, EC 4.2.1.35). Catalysed by 3-isopropylmalate/(R)-2-methylmalate dehydratase large subunit: 130991828, 131001249; 3-isopropylmalate/(R)-2-methylmalate dehydratase small subunit: 131020619.
4) D-erythro-3-Methylmalate => 2-Oxobutanoate. 2-Oxobutanoate + CO2 + NADH + H+ <=> D-erythro-3-Methylmalate + NAD+ (R00994, EC 1.1.1.85). Catalysed by 3-isopropylmalate dehydrogenase: 131007584.

## Further reactions
* L-Threonine => 2-Oxobutanoate. L-Threonine <=> 2-Oxobutanoate + Ammonia (R00996, EC 4.3.1.19). Catalysed by threonine dehydratase: 130997888.
* L-Methionine => S-Adenosyl-L-methionine. Orthophosphate + Diphosphate + S-Adenosyl-L-methionine <=> ATP + L-Methionine + H2O (R00177, EC 2.5.1.6). Catalysed by S-adenosylmethionine synthetase: 130997815, 130997816, 131007166, 131008969, 131020510.
* L-Arginine => L-Ornithine + Urea. L-Arginine + H2O <=> L-Ornithine + Urea (R00551, EC 3.5.3.1). Catalysed by arginase: 131022031.
* O-Phospho-L-homoserine => L-Threonine. O-Phospho-L-homoserine + H2O <=> L-Threonine + Orthophosphate (R01466, EC 4.2.3.1). Catalysed by threonine synthase: 130990867.
* D-Fructose 6-phosphate <=> D-Fructose 1,6-bisphosphate. ATP + D-Fructose 6-phosphate <=> ADP + D-Fructose 1,6-bisphosphate (R00756, EC 2.7.1.11). Catalysed by 6-phosphofructokinase 1: 130994866, 130997284.
* D-Fructose 1,6-bisphosphate <=> D-Glyceraldehyde 3-phosphate. D-Fructose 1,6-bisphosphate <=> Glycerone phosphate + D-Glyceraldehyde 3-phosphate (R01068, EC 4.1.2.13). Catalysed by fructose-bisphosphate aldolase, class I: 130986137, 130986676, 130986913, 130997952, 131025108.
* Prephenate => Phenylpyruvate. Prephenate <=> Phenylpyruvate + H2O + CO2 (R01373, EC 4.2.1.51, 4.2.1.91). Catalysed by arogenate/prephenate dehydratase: 131020457.
* Phenylpyruvate => L-Phenylalanine. L-Phenylalanine + 2-Oxoglutarate <=> Phenylpyruvate + L-Glutamate (R00694, EC 2.6.1.1, 2.6.1.9). Catalysed by aspartate aminotransferase, chloroplastic: 131015595; histidinol-phosphate aminotransferase: 130993727; aspartate aminotransferase, cytoplasmic: 130988336, 131003280, 131024931; aspartate aminotransferase, mitochondrial: 131012291.
* 3-(4-Hydroxyphenyl)pyruvate => L-Tyrosine. L-Tyrosine + 2-Oxoglutarate <=> 3-(4-Hydroxyphenyl)pyruvate + L-Glutamate (R00734, EC 2.6.1.1, 2.6.1.9). Catalysed by aspartate aminotransferase, chloroplastic: 131015595; histidinol-phosphate aminotransferase: 130993727; aspartate aminotransferase, cytoplasmic: 130988336, 131003280, 131024931; aspartate aminotransferase, mitochondrial: 131012291.
* L-Arogenate => L-Phenylalanine. L-Arogenate <=> L-Phenylalanine + H2O + CO2 (R00691, EC 4.2.1.51, 4.2.1.91). Catalysed by arogenate/prephenate dehydratase: 131020457.
* D-Ribose 5-phosphate => 5-Phospho-alpha-D-ribose 1-diphosphate. ATP + D-Ribose 5-phosphate <=> AMP + 5-Phospho-alpha-D-ribose 1-diphosphate (R01049, EC 2.7.6.1). Catalysed by ribose-phosphate pyrophosphokinase: 130992770, 131022158.
* 3-Methyl-2-oxobutanoic acid => alpha-Isopropylmalate. alpha-Isopropylmalate + CoA <=> Acetyl-CoA + 3-Methyl-2-oxobutanoic acid + H2O (R01213, EC 2.3.3.13). Catalysed by 2-isopropylmalate synthase: 130997644, 130999927.
* alpha-Isopropylmalate => (2R,3S)-3-Isopropylmalate. (2R,3S)-3-Isopropylmalate <=> alpha-Isopropylmalate (R10170, EC 4.2.1.33). Catalysed by 3-isopropylmalate/(R)-2-methylmalate dehydratase large subunit: 130991828, 131001249; 3-isopropylmalate/(R)-2-methylmalate dehydratase small subunit: 131020619.
* (2R,3S)-3-Isopropylmalate => 4-Methyl-2-oxopentanoate. (2R,3S)-3-Isopropylmalate + NAD+ <=> 4-Methyl-2-oxopentanoate + CO2 + NADH + H+ (R10052, EC 1.1.1.85). Catalysed by 3-isopropylmalate dehydrogenase: 131007584.
* L-Aspartate <=> Oxaloacetate. L-Aspartate + 2-Oxoglutarate <=> Oxaloacetate + L-Glutamate (R00355, EC 2.6.1.1). Catalysed by aspartate aminotransferase, chloroplastic: 131015595; aspartate aminotransferase, cytoplasmic: 130988336, 131003280, 131024931; aspartate aminotransferase, mitochondrial: 131012291.
* L-Aspartate => L-Asparagine. ATP + L-Aspartate + L-Glutamine + H2O <=> AMP + Diphosphate + L-Asparagine + L-Glutamate (R00578, EC 6.3.5.4). Catalysed by asparagine synthase (glutamine-hydrolysing): 130992043, 131021826.
* L-Glutamate => L-Glutamine. ATP + L-Glutamate + Ammonia <=> ADP + Orthophosphate + L-Glutamine (R00253, EC 6.3.1.2). Catalysed by glutamine synthetase: 130987957, 130991576, 131001629, 131020940, 131021923.
* L-Threonine <=> Glycine. L-Threonine <=> Glycine + Acetaldehyde (R00751, EC 4.1.2.48). Catalysed by threonine aldolase: 130997432.
* Glycine <=> L-Serine. 5,10-Methylenetetrahydrofolate + Glycine + H2O <=> Tetrahydrofolate + L-Serine (R00945, EC 2.1.2.1). Catalysed by glycine hydroxymethyltransferase: 130986734, 130991382, 131001323, 131001763, 131010621, 131019027.
* L-Serine => Pyruvate. L-Serine <=> Pyruvate + Ammonia (R00220, EC 4.3.1.19). Catalysed by threonine dehydratase: 130997888.
* 2-Oxoglutarate <=> L-Glutamate. L-Alanine + 2-Oxoglutarate <=> Pyruvate + L-Glutamate (R00258, EC 2.6.1.2). Catalysed by alanine transaminase: 130990331, 131013080; glutamate--glyoxylate aminotransferase: 131025328.
* (S)-1-Pyrroline-5-carboxylate => L-Proline. L-Proline + NAD+ <=> (S)-1-Pyrroline-5-carboxylate + NADH + H+ (R01248, EC 1.5.1.2). Catalysed by pyrroline-5-carboxylate reductase: 131004678.
* O-Phospho-L-serine => L-Cysteine. O-Phospho-L-serine + Hydrogen sulfide <=> L-Cysteine + Orthophosphate (R07274, EC 2.5.1.47). Catalysed by cysteine synthase: 130986179, 130991471, 130996255, 130999745, 131005737.
* L-Histidinol => L-Histidine. L-Histidinol + 2 NAD+ + H2O <=> L-Histidine + 2 NADH + 2 H+ (R01158, EC 1.1.1.23). Catalysed by histidinol dehydrogenase: 130988973.
* L-Leucine <=> 4-Methyl-2-oxopentanoate. L-Leucine + 2-Oxoglutarate <=> 4-Methyl-2-oxopentanoate + L-Glutamate (R01090, EC 2.6.1.42). Catalysed by branched-chain amino acid aminotransferase: 131001814, 131010660.

## Other genes on the map
* 131014672: glutamate synthase 1 [NADH], chloroplastic isoform X1 [K00264; EC 1.4.1.14]

## Modules complete in this genome
* Lysine biosynthesis, DAP aminotransferase pathway, aspartate => lysine (M00527)
* Valine/isoleucine biosynthesis, pyruvate => valine / 2-oxobutanoate => isoleucine (M00019)
* Serine biosynthesis, glycerate-3P => serine (M00020)
* Cysteine biosynthesis, serine => cysteine (M00021)
* Shikimate pathway, phosphoenolpyruvate + erythrose-4P => chorismate (M00022)
* Tryptophan biosynthesis, chorismate => tryptophan (M00023)
* Ornithine biosynthesis, glutamate => ornithine (M00028)
* Citrate cycle, first carbon oxidation, oxaloacetate => 2-oxoglutarate (M00010)
* Glycolysis, core module involving three-carbon compounds (M00002)
* PRPP biosynthesis, ribose-5P => PRPP (M00005)
* Pentose phosphate pathway, non-oxidative phase, fructose-6P => ribose-5P (M00007)
* Proline biosynthesis, glutamate => proline (M00015)
* Isoleucine biosynthesis, threonine => 2-oxobutanoate => isoleucine (M00570)
* Leucine biosynthesis, 2-oxoisovalerate => 2-oxoisocaproate (M00432)
* Arginine biosynthesis, ornithine => arginine (M00844)
